1262959.0 (lanl/friendlyNets): Transport
Organism: Ruminococcus sp. CAG:488
84 reactions and 48 genes.
The model file names no subsystems; reactions are grouped by the subsystem or pathway that their identifiers have in BiGG, VMH, KEGG or MetaCyc, so a group may be only a fragment of its pathway.

reaction | equation | compartment | EC | gene rule | PMID
rxn05614_c0: L-methionine R-oxide transport via ABC system | L-methionine R-oxide [extracellular space] + H2O [cytosol] + ATP [cytosol] => L-methionine R-oxide [cytosol] + ADP [cytosol] + Phosphate [cytosol] + H+ [cytosol] | several | - | CDA19793.1 and CDA19791.1 | -
rxn10344_c0: Lead (Pb+2) ABC transporter | Pb [cytosol] + H2O [cytosol] + ATP [cytosol] => Pb [extracellular space] + ADP [cytosol] + Phosphate [cytosol] + H+ [cytosol] | several | - | CDA20163.1 or CDA20071.1 | -
rxn05542_c0: oligopeptide-transporting ATPase | L-alanylglycine [extracellular space] + H2O [cytosol] + ATP [cytosol] => L-alanylglycine [cytosol] + ADP [cytosol] + Phosphate [cytosol] + H+ [cytosol] | several | 3.6.3.23, 3.A.1.5.- | CDA20079.1 | -
rxn05545_c0: Dipeptide transport via ABC system (ala-thr) | ala-L-Thr-L [extracellular space] + H2O [cytosol] + ATP [cytosol] => ala-L-Thr-L [cytosol] + ADP [cytosol] + Phosphate [cytosol] + H+ [cytosol] | several | 3.A.1.5.- | CDA20079.1 | -
rxn05541_c0: Dipeptide transport via ABC system (ala-glu) | ala-L-glu-L [extracellular space] + H2O [cytosol] + ATP [cytosol] => ala-L-glu-L [cytosol] + ADP [cytosol] + Phosphate [cytosol] + H+ [cytosol] | several | 3.A.1.5.- | CDA20079.1 | -
rxn05221_c0: Na+/Proline-L symporter | L-Proline [extracellular space] + Na+ [extracellular space] <=> L-Proline [cytosol] + Na+ [cytosol] | several | - | CDA19135.1 or CDA18907.1 | -
rxn05516_c0: Cadmium-translocating P-type ATPase | Cd2+ [cytosol] + H2O [cytosol] + ATP [cytosol] => Cd2+ [extracellular space] + ADP [cytosol] + Phosphate [cytosol] + H+ [cytosol] | several | 3.6.3.3, 3.6.3.46, 3.A.3.-.- | CDA20163.1 or CDA20071.1 | -
rxn05185_c0: monosaccharide-transporting ATPase | D-Allose [extracellular space] + H2O [cytosol] + ATP [cytosol] => ADP [cytosol] + Phosphate [cytosol] + H+ [cytosol] + D-Allose [cytosol] | several | 3.6.3.17, 7.5.2.i | CDA20726.1 or CDA20723.1 or CDA20727.1 | -
rxn05319_c0: H2Ot5 | H2O [cytosol] => H2O [extracellular space] | several | - | CDA20566.1 | -
rxn05526_c0: chromate transport out via proton antiport | H+ [extracellular space] + chromate [cytosol] <=> chromate [extracellular space] + H+ [cytosol] | several | 2.A.51.-.- | CDA19241.1 or CDA19240.1 | -
rxn05539_c0: oligopeptide-transporting ATPase | Cys-Gly [extracellular space] + H2O [cytosol] + ATP [cytosol] => Cys-Gly [cytosol] + ADP [cytosol] + Phosphate [cytosol] + H+ [cytosol] | several | 3.6.3.23, 3.A.1.5.- | CDA20079.1 | -
rxn05595_c0: potassium irreversible transport via proton symporter | K+ [extracellular space] + H+ [extracellular space] <=> K+ [cytosol] + H+ [cytosol] | several | 2.A.37.-.- | CDA18910.1 or CDA18911.1 | -
rxn05535_c0: oligopeptide-transporting ATPase | Gly-Met [extracellular space] + H2O [cytosol] + ATP [cytosol] => Gly-Met [cytosol] + ADP [cytosol] + Phosphate [cytosol] + H+ [cytosol] | several | 3.6.3.23, 3.A.1.5.- | CDA20079.1 | -
rxn05145_c0: phosphate-transporting ATPase | Phosphate [extracellular space] + H2O [cytosol] + ATP [cytosol] => ADP [cytosol] + 2 Phosphate [cytosol] + H+ [cytosol] | several | 3.6.3.27, 3.A.1.7.-, 7.3.2.1 | CDA20473.1 or CDA20609.1 or CDA19056.1 or CDA19651.1 | -
rxn05219_c0: nonpolar-amino-acid-transporting ATPase | L-Methionine [extracellular space] + H2O [cytosol] + ATP [cytosol] => L-Methionine [cytosol] + ADP [cytosol] + Phosphate [cytosol] + H+ [cytosol] | several | 3.6.3.22 | CDA19792.1 or (CDA19793.1 and CDA19791.1) | -
rxn05150_c0: zinc transport via ABC system | Zn2+ [extracellular space] + H2O [cytosol] + ATP [cytosol] => Zn2+ [cytosol] + ADP [cytosol] + Phosphate [cytosol] + H+ [cytosol] | several | 3.A.1.15.-, 7.2.2.s | CDA19314.1 or CDA19312.1 or CDA19313.1 | -
rxn05533_c0: oligopeptide-transporting ATPase | ala-L-asp-L [extracellular space] + H2O [cytosol] + ATP [cytosol] => ala-L-asp-L [cytosol] + ADP [cytosol] + Phosphate [cytosol] + H+ [cytosol] | several | 3.6.3.23, 3.A.1.5.- | CDA20079.1 | -
rxn05612_c0: melibiose transport in via symport | Melibiose [extracellular space] + H+ [extracellular space] <=> Melibiose [cytosol] + H+ [cytosol] | several | - | CDA20592.1 | -
rxn12850_c0: Gly-Phe ABC transporters | Gly-Phe [extracellular space] + H2O [cytosol] + ATP [cytosol] => ADP [cytosol] + Phosphate [cytosol] + H+ [cytosol] + Gly-Phe [cytosol] | several | 3.A.1.5.- | CDA20079.1 | -
rxn05175_c0: spermidine transport via ABC system | Spermidine [extracellular space] + H2O [cytosol] + ATP [cytosol] => Spermidine [cytosol] + ADP [cytosol] + Phosphate [cytosol] + H+ [cytosol] | several | 3.6.3.31 | CDA19911.1 or CDA19912.1 or CDA19910.1 or CDA19913.1 | -
rxn05183_c0: D-methionine transport via ABC system | D-Methionine [extracellular space] + H2O [cytosol] + ATP [cytosol] => D-Methionine [cytosol] + ADP [cytosol] + Phosphate [cytosol] + H+ [cytosol] | several | 7.4.2.j | CDA19793.1 and CDA19791.1 | -
rxn12848_c0: Gly-Cys ABC transporters | Gly-Cys [extracellular space] + H2O [cytosol] + ATP [cytosol] => ADP [cytosol] + Phosphate [cytosol] + H+ [cytosol] + Gly-Cys [cytosol] | several | 3.A.1.5.- | CDA20079.1 | -
rxn05163_c0: putrescine transport via ABC system | Putrescine [extracellular space] + H2O [cytosol] + ATP [cytosol] => Putrescine [cytosol] + ADP [cytosol] + Phosphate [cytosol] + H+ [cytosol] | several | 3.6.3.31 | CDA19911.1 or CDA19912.1 or CDA19910.1 or CDA19913.1 | -
rxn05547_c0: oligopeptide-transporting ATPase | Gly-Gln [extracellular space] + H2O [cytosol] + ATP [cytosol] => ADP [cytosol] + Phosphate [cytosol] + H+ [cytosol] + Gly-Gln [cytosol] | several | 3.6.3.23, 3.A.1.5.- | CDA20079.1 | -
rxn05645_c0: riboflavin transport in via proton symport | Riboflavin [extracellular space] + H+ [extracellular space] <=> H+ [cytosol] + Riboflavin [cytosol] | several | - | CDA19461.1 | -
rxn08475_c0: iron (II) transport via diffusion (extracellular to periplasm) | Fe2+ [cytosol] <=> Fe2+ [extracellular space] | several | - | CDA19411.1 or CDA20605.1 | -
rxn05170_c0: Maltose-ABC transport | Maltose [extracellular space] + H2O [cytosol] + ATP [cytosol] => ADP [cytosol] + Phosphate [cytosol] + H+ [cytosol] + Maltose [cytosol] | several | 3.6.3.18, 3.6.3.19, 3.A.1.1.- | CDA18808.1 or CDA18807.1 | -
rxn05559_c0: formate transport in via proton symport | Formate [extracellular space] + H+ [extracellular space] <=> Formate [cytosol] + H+ [cytosol] | several | - | CDA19866.1 | -
rxn12851_c0: Gly-Try ABC transporters | Gly-Tyr [extracellular space] + H2O [cytosol] + ATP [cytosol] => ADP [cytosol] + Phosphate [cytosol] + H+ [cytosol] + Gly-Tyr [cytosol] | several | 3.A.1.5.- | CDA20079.1 | -
rxn05209_c0: Proton sodium antiport | H+ [cytosol] + Na+ [extracellular space] <=> H+ [extracellular space] + Na+ [cytosol] | several | - | CDA20033.1 or CDA20033.1 | -
rxn08241_c0: cobalt (Co+2) transport via diffusion (extracellular to periplasm) | Co2+ [cytosol] <=> Co2+ [extracellular space] | several | - | CDA19718.1 | -
rxn09001_c0: Nitrate reductase (Ubiquinol-8) (periplasm) | Nitrate [cytosol] + 2 H+ [cytosol] + Ubiquinol-8 [cytosol] => Nitrite [cytosol] + H2O [cytosol] + 2 H+ [extracellular space] + Ubiquinone-8 [cytosol] | several | 1.7.99.4 | CDA19681.1 | -
rxn14427_c0: Nitrate reductase cytochrome-c type (2 protons translocated) | Cytochrome-C-red [cytosol] + 3 H+ [extracellular space] + Nitrate [cytosol] <=> Cytochrome-C-ox [cytosol] + H2O [cytosol] + Nitrite [cytosol] | several | - | CDA19681.1 | -
rxn05613_c0: L-methionine S-oxide transport via ABC system | L-Methionine S-oxide [extracellular space] + H2O [cytosol] + ATP [cytosol] => L-Methionine S-oxide [cytosol] + ADP [cytosol] + Phosphate [cytosol] + H+ [cytosol] | several | - | CDA19793.1 and CDA19791.1 | -
rxn08715_c0: Mercury (Hg+2) ABC transporter (periplasm) | Hg2+ [cytosol] + H2O [cytosol] + ATP [cytosol] => Hg2+ [extracellular space] + ADP [cytosol] + Phosphate [cytosol] + H+ [cytosol] | several | - | CDA20163.1 or CDA20071.1 | -
rxn05544_c0: oligopeptide-transporting ATPase | Ala-Leu [extracellular space] + H2O [cytosol] + ATP [cytosol] => ADP [cytosol] + Phosphate [cytosol] + H+ [cytosol] + Ala-Leu [cytosol] | several | 3.6.3.23, 3.A.1.5.- | CDA20079.1 | -
rxn05537_c0: oligopeptide-transporting ATPase | gly-asp-L [extracellular space] + H2O [cytosol] + ATP [cytosol] => ADP [cytosol] + Phosphate [cytosol] + H+ [cytosol] + gly-asp-L [cytosol] | several | 3.6.3.23 | CDA20079.1 | -
rxn05313_c0: phosphate transport in/out via three Na+ symporter | Phosphate [extracellular space] + 3 Na+ [extracellular space] <=> Phosphate [cytosol] + 3 Na+ [cytosol] | several | 2.A.58.-.- | CDA19361.1 | -
rxn05538_c0: Dipeptide transport via ABC system (gly-pro-L) | gly-pro-L [extracellular space] + H2O [cytosol] + ATP [cytosol] => ADP [cytosol] + Phosphate [cytosol] + H+ [cytosol] + gly-pro-L [cytosol] | several | 3.A.1.5.- | CDA20079.1 | -
rxn12849_c0: Gly-Leu ABC transporters | Gly-Leu [extracellular space] + H2O [cytosol] + ATP [cytosol] => ADP [cytosol] + Phosphate [cytosol] + H+ [cytosol] + Gly-Leu [cytosol] | several | 3.A.1.5.- | CDA20079.1 | -
rxn05179_c0: nonpolar-amino-acid-transporting ATPase | L-Isoleucine [extracellular space] + H2O [cytosol] + ATP [cytosol] => L-Isoleucine [cytosol] + ADP [cytosol] + Phosphate [cytosol] + H+ [cytosol] | several | 3.6.3.22 | CDA19514.1 or CDA19513.1 or CDA19517.1 or CDA19515.1 or CDA19516.1 | -
rxn05223_c0: Biotin ABC transporter | BIOT [extracellular space] + H2O [cytosol] + ATP [cytosol] => ADP [cytosol] + Phosphate [cytosol] + H+ [cytosol] + BIOT [cytosol] | several | - | CDA19894.1 | -
rxn05596_c0: potassium transport out via proton antiport | H+ [extracellular space] + K+ [cytosol] <=> H+ [cytosol] + K+ [extracellular space] | several | 2.A.37.-.- | CDA19794.1 | -
rxn05534_c0: Dipeptide transport via ABC system (gly-glu) | gly-glu-L [extracellular space] + H2O [cytosol] + ATP [cytosol] => ADP [cytosol] + Phosphate [cytosol] + H+ [cytosol] + gly-glu-L [cytosol] | several | - | CDA20079.1 | -
rxn05540_c0: oligopeptide-transporting ATPase | Ala-Gln [extracellular space] + H2O [cytosol] + ATP [cytosol] => ADP [cytosol] + Phosphate [cytosol] + H+ [cytosol] + Ala-Gln [cytosol] | several | 3.6.3.23, 3.A.1.5.- | CDA20079.1 | -
rxn05197_c0: Uracil permease | Uracil [extracellular space] + H+ [extracellular space] <=> H+ [cytosol] + Uracil [cytosol] | several | 2.A.40.-.- | CDA20311.1 | -
rxn05155_c0: ATP phosphohydrolase (polar-amino-acid-importing) | L-Glutamine [extracellular space] + H2O [cytosol] + ATP [cytosol] => ADP [cytosol] + Phosphate [cytosol] + L-Glutamine [cytosol] + H+ [cytosol] | several | 3.6.3.21, 7.4.2.1 | CDA20519.1 or CDA20518.1 or CDA20519.1 | -
rxn05536_c0: Dipeptide transport via ABC system (met-ala) | met-L-ala-L [extracellular space] + H2O [cytosol] + ATP [cytosol] => ADP [cytosol] + Phosphate [cytosol] + H+ [cytosol] + met-L-ala-L [cytosol] | several | 3.A.1.5.- | CDA20079.1 | -
rxn05168_c0: nonpolar-amino-acid-transporting ATPase | L-Valine [extracellular space] + H2O [cytosol] + ATP [cytosol] => L-Valine [cytosol] + ADP [cytosol] + Phosphate [cytosol] + H+ [cytosol] | several | 3.6.3.22 | CDA19514.1 or CDA19513.1 or CDA19517.1 or CDA19515.1 or CDA19516.1 | -
rxn05546_c0: Dipeptide transport via ABC system (gly-asn) | gly-asn-L [extracellular space] + H2O [cytosol] + ATP [cytosol] => gly-asn-L [cytosol] + ADP [cytosol] + Phosphate [cytosol] + H+ [cytosol] | several | 3.A.1.5.- | CDA20079.1 | -
rxn05543_c0: oligopeptide-transporting ATPase | Ala-His [extracellular space] + H2O [cytosol] + ATP [cytosol] => ADP [cytosol] + Phosphate [cytosol] + H+ [cytosol] + Ala-His [cytosol] | several | 3.6.3.23, 3.A.1.5.- | CDA20079.1 | -
rxn05195_c0: ATP phosphohydrolase (ferric-ion-transporting) | fe3 [extracellular space] + H2O [cytosol] + ATP [cytosol] => fe3 [cytosol] + ADP [cytosol] + Phosphate [cytosol] + H+ [cytosol] | several | 3.6.3.30, 7.2.2.e | - | -
rxn05468_c0: O2 transport via diffusion | O2 [extracellular space] <=> O2 [cytosol] | several | - | - | -
rxn05467_c0: CO2 transporter via diffusion | CO2 [extracellular space] <=> CO2 [cytosol] | several | - | - | -
rxn05318_c0: ADNt2r | H+ [extracellular space] + Adenosine [extracellular space] => H+ [cytosol] + Adenosine [cytosol] | several | - | - | -
rxn05497_c0: AMP transport in/out via proton symport | AMP [extracellular space] + H+ [extracellular space] => AMP [cytosol] + H+ [cytosol] | several | - | - | -
rxn10832_c0: CoA transporter | CoA [extracellular space] => CoA [cytosol] | several | - | - | -
rxn05514_c0: calcium transport in/out via proton antiporter | Ca2+ [extracellular space] + H+ [cytosol] => Ca2+ [cytosol] + H+ [extracellular space] | several | 2.A.19.-.- | - | -
rxn08680_c0: GTP transport via diffusion (extracellular to periplasm) | GTP [extracellular space] => GTP [cytosol] | several | - | - | -
rxn09689_c0: Transport of 7,8-diaminononanoate, extracellular | 7-8-Diaminononanoate [cytosol] + H+ [cytosol] => H+ [extracellular space] + 7-8-Diaminononanoate [extracellular space] | several | - | - | -
rxn09696_c0: S-adenosylmethionine permease SAM3 | S-Adenosyl-L-methionine [extracellular space] + H+ [extracellular space] => S-Adenosyl-L-methionine [cytosol] + H+ [cytosol] | several | - | - | -
rxn05317_c0: Transport of deoxyadenosine, extracellular | H+ [extracellular space] + Deoxyadenosine [extracellular space] => H+ [cytosol] + Deoxyadenosine [cytosol] | several | - | - | -
rxn05148_c0: Heme transport via ABC system | H2O [cytosol] + ATP [cytosol] + Heme [extracellular space] => ADP [cytosol] + Phosphate [cytosol] + Heme [cytosol] + H+ [cytosol] | several | - | - | -
rxn09657_c0: Thiamine transporter | H+ [extracellular space] + Thiamin [extracellular space] => H+ [cytosol] + Thiamin [cytosol] | several | - | - | -
rxn05663_c0: L-tryptophan transport in via proton symport | L-Tryptophan [extracellular space] + H+ [extracellular space] => L-Tryptophan [cytosol] + H+ [cytosol] | several | 2.A.3.1.- | - | -
rxn13360_c0: NADP transporter | NADP [extracellular space] => NADP [cytosol] | several | - | - | -
rxn05618_c0: manganese transport in via proton symport | Mn2+ [extracellular space] + H+ [extracellular space] => Mn2+ [cytosol] + H+ [cytosol] | several | 2.A.55.-.- | - | -
rxn09701_c0: Transport of 8-amino-7-oxononanoate, extracellular | H+ [extracellular space] + 8-Amino-7-oxononanoate [extracellular space] => H+ [cytosol] + 8-Amino-7-oxononanoate [cytosol] | several | - | - | -
rxn12647_c0: Dinucleoside transport (dATP) | dATP [extracellular space] => dATP [cytosol] | several | - | - | -
rxn05255_c0: folate transport via proton simport | H+ [extracellular space] + Folate [extracellular space] => H+ [cytosol] + Folate [cytosol] | several | - | - | -
rxn07917_c0: 1,2 diacylglycerol transport via flipping (periplasm to cytoplasm, n-C18:0) | 1,2-Diacyl-sn-glycerol dioctadecanoyl [extracellular space] => 1,2-Diacyl-sn-glycerol dioctadecanoyl [cytosol] | several | - | - | -
rxn08676_c0: Reduced glutathione via ABC system (periplasm) | H2O [cytosol] + ATP [cytosol] + GSH [extracellular space] => ADP [cytosol] + Phosphate [cytosol] + GSH [cytosol] + H+ [cytosol] | several | 7.4.2.i | - | -
rxn29769_c0: TRANS-RXNAVI-26732 | H2O [cytosol] + ATP [cytosol] + Glycerol [extracellular space] => ADP [cytosol] + Phosphate [cytosol] + H+ [cytosol] + Glycerol [cytosol] | several | - | - | -
rxn08233_c0: Chloride/proton antiport | H+ [cytosol] + 2 Cl- [extracellular space] => H+ [extracellular space] + 2 Cl- [cytosol] | several | - | - | -
rxn29260_c0: TRANS-RXNBWI-115525 | H+ [cytosol] + fe3 [extracellular space] => H+ [extracellular space] + fe3 [cytosol] | several | - | - | -
rxn10481_c0: Copper transport via ABC system | Cu2+ [extracellular space] + H2O [cytosol] + ATP [cytosol] => Cu2+ [cytosol] + ADP [cytosol] + Phosphate [cytosol] + H+ [cytosol] | several | - | CDA20163.1 or CDA20071.1 | -
rxn05528_c0: Copper-transporting ATPase | H2O [cytosol] + ATP [cytosol] + Cu2+ [cytosol] => ADP [cytosol] + Phosphate [cytosol] + Cu2+ [extracellular space] + H+ [cytosol] | several | 3.6.3.-, 3.6.3.4, 3.A.3.-.- | CDA20163.1 or CDA20071.1 | -
rxn05161_c0: nonpolar-amino-acid-transporting ATPase | L-Leucine [extracellular space] + H2O [cytosol] + ATP [cytosol] => L-Leucine [cytosol] + ADP [cytosol] + Phosphate [cytosol] + H+ [cytosol] | several | 3.6.3.22 | CDA19514.1 or CDA19513.1 or CDA19517.1 or CDA19515.1 or CDA19516.1 | -
rxn13339_c0: L-leucine transport in via proton antiport (vacuolar) | H+ [extracellular space] + L-Leucine [cytosol] => H+ [cytosol] + L-Leucine [extracellular space] | several | - | - | -
rxn05616_c0: magnesium transport in/out via permease (no H+) | Mg [cytosol] <=> Mg [extracellular space] | several | 1.A.35.-.- | CDA19718.1 | -
rxn08924_c0: Mg2+-importing ATPase | H2O [cytosol] + ATP [cytosol] + Mg [extracellular space] => ADP [cytosol] + Phosphate [cytosol] + H+ [cytosol] + Mg [cytosol] | several | 3.6.3.2, 7.2.2.m | - | -
rxn08921_c0: magnesium (Mg+2) transport in/out via proton antiport (periplasm) | 2 H+ [cytosol] + Mg [extracellular space] => 2 H+ [extracellular space] + Mg [cytosol] | several | - | - | -
rxn14424_c0: cytochrome-aa oxidase (2 protons translocated) | cytochrome-aa-red [cytosol] + 0.5 O2 [cytosol] + 4 H+ [cytosol] => cytochrome-aa-ox [cytosol] + H2O [cytosol] + 2 H+ [extracellular space] | several | - | - | -
rxn14423_c0: cytochrome-aa reductase (menaquinol: 2 protons) | Menaquinol 8 [cytosol] + cytochrome-aa-ox [cytosol] => 2 H+ [extracellular space] + Menaquinone 8 [cytosol] + cytochrome-aa-red [cytosol] | several | - | - | -

Genes: CDA19793.1, CDA19791.1, CDA20163.1, CDA20071.1, CDA20079.1, CDA19135.1, CDA18907.1, CDA20726.1, CDA20723.1, CDA20727.1, CDA20566.1, CDA19514.1, CDA19513.1, CDA19517.1, CDA19515.1, CDA19516.1, CDA19241.1, CDA19240.1, CDA18910.1, CDA18911.1, CDA20473.1, CDA20609.1, CDA19056.1, CDA19651.1, CDA19792.1, CDA19314.1, CDA19312.1, CDA19313.1, CDA20592.1, CDA19911.1, CDA19912.1, CDA19910.1, CDA19913.1, CDA19461.1, CDA19411.1, CDA20605.1, CDA18808.1, CDA18807.1, CDA19866.1, CDA20033.1, CDA19718.1, CDA19681.1, CDA19361.1, CDA19894.1, CDA19794.1, CDA20311.1, CDA20519.1, CDA20518.1